Aromatic Compound degradation in Kluyvera cryocrescens NBRC 102467
Subsystem of EMBL GEMs Kluyvera cryocrescens NBRC 102467, a genome-scale metabolic model of Kluyvera cryocrescens NBRC 102467. It holds 3 reactions and 2 genes.
The model file names no subsystems; reactions are grouped by the subsystem or pathway that their identifiers have in BiGG, VMH, KEGG or MetaCyc, so a group may be only a fragment of its pathway.

1. Succinyl:benzoate CoA transferase
   4 H+ + Succinyl-CoA + Benzoate <-> Succinate + Benzoyl-CoA  (cytosol)
   Genes: KCR01S_RS11340 [WP_061282856_1]

2. Succinyl:4-hydroxybenzoate CoA transferase
   4-Hydroxybenzoate + Succinyl-CoA <-> Succinate + 4 hydroxybenoyl CoA  (cytosol)
   Genes: KCR01S_RS11340 [WP_061282856_1]

3. VNDH 2, EC 1.2.1.64
   H2O + NAD+ + 4-Hydroxybenzaldehyde -> 4-Hydroxybenzoate + 2 H+ + NADH  (cytosol)
   Genes: KCR01S_RS02865 [WP_061279650_1]

Genes: KCR01S_RS11340, KCR01S_RS02865